Path2Models BMID000000142612: Chloroalkane and chloroalkene degradation
Organism: Neisseria meningitidis serogroup B (strain NZ-05/33)
2 reactions and 2 genes.
The model assigns no subsystems; reactions are grouped by the KEGG pathway of their KEGG reaction, so a group may be only a fragment of its pathway. Arrows are two-way because the pipeline did not curate directions.

- H(+) + NADH(2-) + trans-3-Chloroallyl aldehyde <-> 3-chloroprop-2-en-1-ol + NAD(+) in the intracellular. trans-3-Chloro-2-propene-1-ol:NAD+ oxidoreductase (EC 1.1.1.1), encoded by NMBNZ0533_0584 or NMBNZ0533_1293.
- H(+) + NADH(2-) + cis-3-Chloroallyl aldehyde <-> cis-3-chloroprop-2-en-1-ol + NAD(+) in the intracellular. cis-3-chloro-2-propene-1-ol:NAD+ oxidoreductase (EC 1.1.1.1), encoded by NMBNZ0533_0584 or NMBNZ0533_1293.